AGORA2 Salmonella enterica subsp enterica serovar Javiana str CFSAN001992: Pentose and glucuronate interconversions
Organism: Salmonella enterica subsp enterica serovar Javiana str CFSAN001992
28 reactions and 53 genes.

reaction | equation | compartment | EC | gene rule | PMID
arabinose-5-phosphate isomerase | D-ribulose 5-phosphate(2-) <=> D-Arabinose 5-phosphate | cytosol | 5.3.1.13 | SEEJ0720_RS27930 or (SEEJ0720_RS47290 or SEEJ0720_RS30860) | -
altronate hydrolase | D-Altronate => 2-Dehydro-3-deoxy-D-gluconate + H2O | cytosol | 4.2.1.7 | SEEJ0720_RS32190 | -
2-dehydro-3-deoxygluconokinase | 2-Dehydro-3-deoxy-D-gluconate + ATP => 2-Dehydro-3-deoxy-D-gluconate 6-phosphate + ADP + H+ | cytosol | 2.7.1.178, 2.7.1.45 | SEEJ0720_RS36925 | -
2-deoxy-D-gluconate 3-dehydrogenase | 2-Dehydro-3-deoxy-D-gluconate + NAD+ <=> 2,5-Diketo-3-deoxy-D-gluconate + H+ + NADH | cytosol | - | SEEJ0720_RS30855 or WP_000602478.1 | -
L-arabinose isomerase | L-arabinose <=> L-Ribulose | cytosol | 5.3.1.4 | (SEEJ0720_RS28870 or WP_000151697.1) or (WP_001170625.1 or SEEJ0720_RS37750 or SEEJ0720_RS44485 or SEEJ0720_RS33600 or SEEJ0720_RS41320) | -
2-deoxy-D-gluconate 3-dehydrogenase | 2-Deoxy-D-gluconate + NAD+ <=> 3-Dehydro-2-deoxy-D-gluconate + H+ + NADH | cytosol | - | SEEJ0720_RS30855 or WP_000602478.1 | -
D ribose aldose ketose isomerase | D-ribose <=> D-ribulose | cytosol | - | SEEJ0720_RS36155 | -
L-Galactono-1,4-lactone:oxygen 3-oxidoreductase | L-Galactono-1,4-lactone + O2 <=> L-ascorbate + Hydrogen peroxide + H+ | cytosol | - | WP_000853983.1 | -
D-Gluconate:NAD+ 5-oxidoreductase | D-gluconate + NAD+ <=> 5-Dehydro-D-gluconate + H+ + NADH | cytosol | - | WP_000998688.1 | -
D-Galactono-1,4-lactone hydroxyacylhydrolase | gamma-D-Galactonolactone + H2O <=> D-Galactonate + H+ | cytosol | - | WP_000560524.1 | -
ATP:D-galacturonate 1-phosphotransferase | ATP + D-Galacturonate <=> ADP + D-Galacturonate 1-phosphate | cytosol | - | WP_000132082.1 | -
glucuronate isomerase (D-glucuronate) | D-glucuronate <=> D-Fructuronate | cytosol | 5.3.1.12 | WP_001528030.1 or SEEJ0720_RS45135 | -
Mannonate oxidoreductase | D-Mannonate + NAD+ <=> D-Fructuronate + H+ + NADH | cytosol | 1.1.1.57 | (SEEJ0720_RS33405 or SEEJ0720_RS45140 or WP_001181240.1) or WP_001527959.1 | -
glucuronate isomerase (D-galacturonate) | D-Galacturonate <=> D-Tagaturonate | cytosol | 5.3.1.12 | WP_001528030.1 or SEEJ0720_RS45135 | -
3-keto-L-gulonate 6-phosphate decarboxylase | 3-keto-L-gulonate-6-phosphate + H+ => CO2 + L-Xylulose 5-phosphate | cytosol | 4.1.1.85 | SEEJ0720_RS39130 | -
L-ribulose-5-phosphate 3-epimerase | L-Ribulose 5-phosphate <=> L-Xylulose 5-phosphate | cytosol | 5.1.3.22, 5.-.-.- | SEEJ0720_RS39135 or (WP_015406200.1 or SEEJ0720_RS25335) | -
lacaldehyde reductase (R-propane-1,2-diol forming) | H+ + (R)-lactaldehyde + NADH <=> (R)-propane-1,2-diol + NAD+ | cytosol | 1.1.1.77 | WP_000009253.1 or WP_001527977.1 or SEEJ0720_RS30630 | -
Lacaldehyde reductase (R-propane-1,2-diol forming), NADPH | H+ + (R)-lactaldehyde + NADPH <=> (R)-propane-1,2-diol + NADP+ | cytosol | 1.1.1.21 | SEEJ0720_RS41475 | -
D-mannonate hydrolyase | D-Mannonate => 2-Dehydro-3-deoxy-D-gluconate + H2O | cytosol | 4.2.1.8 | WP_000815491.1 or SEEJ0720_RS45145 | -
ATP:D-ribulose-5-phosphate 1-phosphotransferase | ATP + D-ribulose 5-phosphate(2-) <=> ADP + H+ + D-Ribulose 1,5-bisphosphate | cytosol | 2.7.1.19 | WP_001274690.1 or SEEJ0720_RS34450 | -
L-ribulose-phosphate 4-epimerase | L-Ribulose 5-phosphate <=> D-xylulose 5-phosphate(2-) | cytosol | 5.1.3.4 | WP_000893174.1 or WP_000888684.1 or SEEJ0720_RS28875 or WP_001170774.1 | -
Rhamnulokinase | ATP + L-xylulose <=> ADP + H+ + L-Xylulose 1-phosphate | cytosol | 2.7.1.5 | WP_001528934.1 or SEEJ0720_RS44365 | -
UDP galactose:undecaprenyl-phosphate galactose phosphotransferase | Undecaprenyl phosphate + UDP-D-galactose(2-) <=> alpha-D-Galactosyl-diphosphoundecaprenol + UMP | cytosol | - | WP_000368703.1 or SEEJ0720_RS41330 | -
UDP-glucose 4,6-hydro-lyase (UDP-4-dehydro-6-deoxy-D-glucose-forming) | UDPglucose <=> H2O + UDP-4-dehydro-6-deoxy-D-glucose | cytosol | - | WP_000815491.1 or SEEJ0720_RS45145 | -
UDPglucoseNAD+ oxidoreductase | H2O + 2 NAD+ + UDPglucose <=> 3 H+ + 2 NADH + UDP-D-glucuronate | cytosol | 1.1.1.22 | WP_000704820.1 or SEEJ0720_RS41340 | -
xylose isomerase | aldehydo-D-xylose <=> D-xylulose | cytosol | 5.3.1.5 | (SEEJ0720_RS43405 or WP_023226493.1) or (WP_000790032.1 or SEEJ0720_RS43935) | -
3-Dehydro-L-gulonate:NAD+ 2-oxidoreductase | 3-dehydro-L-gulonate + NADP+ <=> (4R,5S)-4,5,6-trihydroxy-2,3-dioxohexanoate + H+ + NADPH | cytosol | 1.1.1.130 | (SEEJ0720_RS43380 or WP_000869005.1) or (WP_000869005.1 or SEEJ0720_RS43380) | -
2,3 dioxo-L-gulonate reductase | (4R,5S)-4,5,6-trihydroxy-2,3-dioxohexanoate + H+ + NADH => 3-dehydro-L-gulonate + NAD+ | cytosol | 1.1.1.- | (SEEJ0720_RS43380 or WP_000869005.1) or (WP_000869005.1 or SEEJ0720_RS43380) | -